One subsystem of lane121s003965_shovill (franciscozorrilla/soil_auxo), a genome-scale metabolic model of an organism or community that the file does not name: 3 reactions and 4 genes.
The model file names no subsystems; reactions are grouped by the subsystem or pathway that their identifiers have in BiGG, VMH, KEGG or MetaCyc, so a group may be only a fragment of its pathway.

- D-Glyceraldehyde + H+ + NADPH <=> Glycerol + NADP+ in the cytosol. Alcohol dehydrogenase  glycerol  NADP (EC 1.1.1.2, 1.1.1.21, 1.1.1.372, 1.1.1.72), encoded by contig00001_411 or contig00014_59.
- ATP + Dihydroxyacetone => ADP + Dihydroxyacetone phosphate + H+ in the cytosol. Dihydroxyacetone kinase (EC 2.7.1.29), encoded by contig00001_291.
- D-Glyceraldehyde + H2O + NAD+ => (R)-Glycerate + 2 H+ + NADH in the cytosol. D-Glyceraldehyde dehydrogenase (EC 1.2.1.3), encoded by contig00007_149.

Subsystem: Glycerolipid metabolism